tRNA charging in Alistipes sp. HGB5
Subsystem of Generated by homology with MetaCyc database (JunGeng/Microbiota-D3), a genome-scale metabolic model of Alistipes sp. HGB5. It holds 17 reactions and 17 genes.

1. lysinemdashtRNA ligase, EC 6.1.1.6
   ATP + L-lysine + LYS-tRNAs => AMP + Charged-LYS-tRNAs + diphosphate  (system)
   Genes: WP_009597214.1

2. valinemdashtRNA ligase, EC 6.1.1.9
   ATP + L-valine + VAL-tRNAs => AMP + Charged-VAL-tRNAs + diphosphate  (system)
   Genes: WP_009598711.1

3. threoninemdashtRNA ligase, EC 6.1.1.3
   ATP + L-threonine + THR-tRNAs => AMP + Charged-THR-tRNAs + diphosphate  (system)
   Genes: WP_009596765.1

4. glutamatemdashtRNA ligase;glutamyl-tRNAGlu synthetase, EC 6.1.1.17
   ATP + L-glutamate + GLT-tRNAs => AMP + Charged-GLT-tRNAs + diphosphate  (system)
   Genes: WP_009597959.1

5. asparaginemdashtRNA ligase;asparaginyl-tRNA synthetase, EC 6.1.1.22
   L-asparagine + ASN-tRNAs + ATP => AMP + Charged-ASN-tRNAs + diphosphate  (system)
   Genes: WP_009597341.1

6. methioninemdashtRNA ligase, EC 6.1.1.10
   ATP + ALA-tRNAs + L-methionine => AMP + Charged-MET-tRNAs + diphosphate  (system)
   Genes: WP_039940539.1

7. tryptophanmdashtRNA ligase, EC 6.1.1.2
   ATP + L-tryptophan + TRP-tRNAs => AMP + Charged-TRP-tRNAs + diphosphate  (system)
   Genes: WP_009598718.1

8. glutaminyl-tRNA synthetase;glutaminemdashtRNA ligase, EC 6.1.1.18
   ATP + L-glutamine + GLN-tRNAs => AMP + Charged-GLN-tRNAs + diphosphate  (system)
   Genes: WP_009597915.1

9. aspartyl-tRNAAsp synthetase;aspartatemdashtRNA ligase;aspartyl-tRNA synthetase, EC 6.1.1.12
   ASP-tRNAs + ATP + L-aspartate => AMP + Charged-ASP-tRNAs + diphosphate  (system)
   Genes: WP_009598649.1

10. methioninemdashtRNA ligase, EC 6.1.1.10
   ATP + ALA-tRNAs + L-methionine => AMP + L-methionyl-tRNA(fMet) + diphosphate  (system)
   Genes: WP_039940539.1

11. alaninemdashtRNA ligase, EC 6.1.1.7
   ALA-tRNAs + ATP + L-alanine => AMP + Charged-ALA-tRNAs + diphosphate  (system)
   Genes: WP_009598484.1

12. phenylalaninemdashtRNA ligase, EC 6.1.1.20
   ATP + L-phenylalanine + PHE-tRNAs => AMP + Charged-PHE-tRNAs + diphosphate  (system)
   Genes: WP_009598447.1 or WP_009598974.1

13. leucinemdashtRNA ligase, EC 6.1.1.4
   ATP + L-leucine + LEU-tRNAs => AMP + Charged-LEU-tRNAs + diphosphate  (system)
   Genes: WP_009597666.1

14. tyrosinemdashtRNA ligase, EC 6.1.1.1
   ATP + L-tyrosine + TYR-tRNAs => AMP + Charged-TYR-tRNAs + diphosphate  (system)
   Genes: WP_009596737.1

15. L-serine:tRNASer ligase (AMP-forming);seryl-tRNAser synthetase, EC 6.1.1.11
   ATP + L-serine + SER-tRNAs => AMP + Charged-SER-tRNAs + diphosphate  (system)
   Genes: WP_009598640.1

16. cysteinemdashtRNA ligase, EC 6.1.1.16
   ATP + L-cysteine + CYS-tRNAs => AMP + Charged-CYS-tRNAs + diphosphate  (system)
   Genes: WP_009598654.1

17. argininemdashtRNA ligase, EC 6.1.1.19
   L-arginine + ARG-tRNAs + ATP => AMP + Charged-ARG-tRNAs + diphosphate  (system)
   Genes: WP_009598030.1